One subsystem of 2702.512 (emmamglass/bacterialvaginosis_interactions), a genome-scale metabolic model of Gardnerella vaginalis: 9 reactions and 6 genes.
The model file names no subsystems; reactions are grouped by the subsystem or pathway that their identifiers have in BiGG, VMH, KEGG or MetaCyc, so a group may be only a fragment of its pathway.
Gene identifiers with a prefix, such as gva:HMPREF0424_1043, appear to be sequence matches in KEGG and can belong to other species.

1. Acetolactate Synthase, EC 2.2.1.6
   2 Pyruvate + H+ → ALCTT + CO2  (cytosol)
   Genes: gva:HMPREF0424_1043

2. CoA:apo-[acyl-carrier-protein] pantetheinephosphotransferase, EC 2.7.8.-, 2.7.8.7
   apo-ACP + CoA ⇌ Adenosine 3-5-bisphosphate + ACP  (cytosol)
   Genes: gva:HMPREF0424_1194

3. ATP:pantothenate 4'-phosphotransferase, EC 2.7.1.33, 2.7.1.34
   Pantetheine + ATP ⇌ Phosphopantetheine + ADP + H+  (cytosol)
   Genes: gva:HMPREF0424_1063

4. Pantetheine-Phosphate Adenylyltransferase, EC 2.7.7.3
   ATP + Phosphopantetheine → PPi + Dephospho-CoA  (cytosol)
   Genes: gva:HMPREF0424_0332

5. Dephospho-Coa Kinase, EC 2.7.1.24
   Dephospho-CoA + ATP → ADP + CoA + H+  (cytosol)
   Genes: gva:HMPREF0424_0605

6. ATP:pantothenate 4'-phosphotransferase, EC 2.7.1.33
   N-Pantothenoylcysteine + ATP ⇌ (R)-4'-Phosphopantothenoyl-L-cysteine + ADP + H+  (cytosol)
   Genes: gva:HMPREF0424_1063

7. (R)-Pantoate:NADP+ 2-oxidoreductase, EC 1.1.1.169
   Pantoate + NADP ⇌ 2-Dehydropantoate + NADPH + H+  (cytosol)
   Genes: gva:HMPREF0424_1333

8. (R)-pantetheine amidohydrolase, EC 3.5.1.92
   H2O + Pantetheine ⇌ PAN + Cysteamine  (cytosol)

9. ATP:pantothenate 4'-phosphotransferase, EC 2.7.1.33
   PAN + ATP ⇌ 4-phosphopantothenate + ADP + H+  (cytosol)
   Genes: gva:HMPREF0424_1063

Subsystem: Pantothenate and CoA biosynthesis